Arabidopsis_thaliana_SEED_model (SysBioInra/RBApy): Arginine and proline metabolism
Organism: Arabidopsis thaliana
25 reactions and 15 genes.
The model file names no subsystems; reactions are grouped by the subsystem or pathway that their identifiers have in BiGG, VMH, KEGG or MetaCyc, so a group may be only a fragment of its pathway.

1. ATP:L-glutamate 5-phosphotransferase (rxn00179_c0), EC 2.7.2.11
   ATP + L-Glutamate ⇌ ADP + L-Glutamyl 5-phosphate  (cytosol_0)
   Genes: P5CS1 [AT2G39800.1] or P5CS2 [AT3G55610.1]

2. L glutamate 5 semialdehyde NADP plus 5 oxidoreductase phosphorylating (rxn02373_c0), EC 1.2.1.41
   NADP + Phosphate + L-Glutamate5-semialdehyde ⇌ NADPH + H+ + L-Glutamyl 5-phosphate  (cytosol_0)
   Genes: P5CS1 [AT2G39800.1] or P5CS2 [AT3G55610.1]

3. L-Arginine amidinohydrolase (rxn00394_d0), EC 3.5.3.1
   H2O + L-Arginine → Ornithine + Urea  (stroma_0)
   Genes: ARGAH2 [AT4G08870.1] or ARGAH1 [AT4G08900.1]

4. Carbamoyl-phosphate:L-ornithine carbamoyltransferase (rxn01019_d0), EC 2.1.3.3
   Ornithine + Carbamoylphosphate ⇌ Phosphate + H+ + Citrulline  (stroma_0)
   Genes: OTC [AT1G75330.1]

5. N2-Acetyl-L-ornithine:L-glutamate N-acetyltransferase (rxn01636_d0), EC 2.3.1.35
   L-Glutamate + N-Acetylornithine ⇌ Ornithine + N-Acetyl-L-glutamate  (stroma_0)
   Genes: AT2G37500 [AT2G37500.1]

6. ATP:N-acetyl-L-glutamate 5-phosphotransferase (rxn01917_d0), EC 2.7.2.8
   ATP + N-Acetyl-L-glutamate ⇌ ADP + n-acetylglutamyl-phosphate  (stroma_0)
   Genes: NAGK [AT3G57560.1]

7. N acetyl L glutamate 5 semialdehyde NADP plus 5 oxidoreductase phosphrylating d0 (rxn02465_d0), EC 1.2.1.38
   NADP + Phosphate + 2-Acetamido-5-oxopentanoate ⇌ NADPH + H+ + n-acetylglutamyl-phosphate  (stroma_0)
   Genes: AT2G19940 [AT2G19940.1]

8. L-Arginine amidinohydrolase (rxn00394_m0), EC 3.5.3.1
   H2O + L-Arginine → Ornithine + Urea  (mitochondria_0)
   Genes: ARGAH2 [AT4G08870.1] or ARGAH1 [AT4G08900.1]

9. Ornithine oxo glutarate aminotransferase m0 (rxn20496_m0), EC 2.6.1.13
   2-Oxoglutarate + Ornithine ⇌ L-Glutamate + L-Glutamate5-semialdehyde  (mitochondria_0)
   Genes: DELTA-OAT [AT5G46180.1]

10. L-glutamate 5-semialdehyde dehydratase (spontaneous) (rxn02374_m0)
   L-Glutamate5-semialdehyde → H2O + H+ + 1-Pyrroline-5-carboxylate  (mitochondria_0)
   Genes: unknown gene

11. N2-Acetyl-L-ornithine amidohydrolase (rxn00469_c0), EC 3.5.1.14, 3.5.1.16
   H2O + N-Acetylornithine ⇌ Acetate + Ornithine  (cytosol_0)
   Genes: AT4G17830 [AT4G17830.2]

12. L-Proline:NAD+ 5-oxidoreductase (rxn00929_c0), EC 1.5.1.2
   NAD + L-Proline ⇌ NADH + 2 H+ + 1-Pyrroline-5-carboxylate  (cytosol_0)
   Genes: P5CR [AT5G14800.1]

13. L-Proline:NADP+ 5-oxidoreductase (rxn00931_c0), EC 1.5.1.2
   NADP + L-Proline ⇌ NADPH + 2 H+ + 1-Pyrroline-5-carboxylate  (cytosol_0)
   Genes: P5CR [AT5G14800.1]

14. L-Proline:NAD+ 5-oxidoreductase (rxn00929_d0), EC 1.5.1.2
   NAD + L-Proline ⇌ NADH + 2 H+ + 1-Pyrroline-5-carboxylate  (stroma_0)
   Genes: P5CR [AT5G14800.1]

15. L-Proline:NADP+ 5-oxidoreductase (rxn00931_d0), EC 1.5.1.2
   NADP + L-Proline ⇌ NADPH + 2 H+ + 1-Pyrroline-5-carboxylate  (stroma_0)
   Genes: P5CR [AT5G14800.1]

16. N2-Acetyl-L-ornithine:2-oxoglutarate aminotransferase (rxn01637_d0), EC 2.6.1.11
   2-Oxoglutarate + N-Acetylornithine ⇌ L-Glutamate + 2-Acetamido-5-oxopentanoate  (stroma_0)
   Genes: WIN1 [AT1G80600.1]

17. ATP:L-glutamate 5-phosphotransferase (rxn00179_d0), EC 2.7.2.11
   ATP + L-Glutamate ⇌ ADP + L-Glutamyl 5-phosphate  (stroma_0)
   Genes: P5CS1 [AT2G39800.1] or P5CS2 [AT3G55610.1]

18. L glutamate 5 semialdehyde NADP plus 5 oxidoreductase phosphorylating d0 (rxn02373_d0), EC 1.2.1.41
   NADP + Phosphate + L-Glutamate5-semialdehyde ⇌ NADPH + H+ + L-Glutamyl 5-phosphate  (stroma_0)
   Genes: P5CS1 [AT2G39800.1] or P5CS2 [AT3G55610.1]

19. Acetyl-CoA:L-glutamate N-acetyltransferase (rxn00192_d0), EC 2.3.1.1
   Acetyl-CoA + L-Glutamate → CoA + H+ + N-Acetyl-L-glutamate  (stroma_0)
   Genes: NAGS2 [AT4G37670.2] or AT2G37500 [AT2G37500.1] or NAGS1 [AT2G22910.1]

20. L-glutamate 5-semialdehyde dehydratase (spontaneous) (rxn02374_c0)
   L-Glutamate5-semialdehyde → H2O + H+ + 1-Pyrroline-5-carboxylate  (cytosol_0)
   Genes: unknown gene

21. L-glutamate 5-semialdehyde dehydratase (spontaneous) (rxn02374_d0)
   L-Glutamate5-semialdehyde → H2O + H+ + 1-Pyrroline-5-carboxylate  (stroma_0)
   Genes: unknown gene

22. L-glutamate 5-semialdehyde dehydratase (spontaneous) (rxn02374_v0)
   L-Glutamate5-semialdehyde → H2O + H+ + 1-Pyrroline-5-carboxylate  (vacuole_0)
   Genes: unknown gene

23. L-glutamate 5-semialdehyde dehydratase (spontaneous) (rxn02374_x0)
   L-Glutamate5-semialdehyde → H2O + H+ + 1-Pyrroline-5-carboxylate  (peroxisome_0)
   Genes: unknown gene

24. L-Arginine,NADPH:oxygen oxidoreductase (nitric-oxide-forming) (rxn14058_d0), EC 1.14.13.39
   3 NADPH + 4 O2 + 2 L-Arginine + H+ → 4 H2O + 3 NADP + 2 Citrulline + 2 NO  (stroma_0)
   Genes: NOA1 [AT3G47450.1]

25. L-Arginine,NADPH:oxygen oxidoreductase (nitric-oxide-forming) (rxn14058_m0), EC 1.14.13.39
   3 NADPH + 4 O2 + 2 L-Arginine + H+ → 4 H2O + 3 NADP + 2 Citrulline + 2 NO  (mitochondria_0)
   Genes: NOA1 [AT3G47450.1]

Genes: P5CS1, P5CS2, NAGS2, AT2G37500, NAGS1, ARGAH2, ARGAH1, AT4G17830, P5CR, OTC, WIN1, NAGK, AT2G19940, NOA1, DELTA-OAT